Fatty acid synthesis in an organism or community that the file does not name
Subsystem of lane122s000522_shovill (franciscozorrilla/soil_auxo), a genome-scale metabolic model of an organism or community that the file does not name. It holds 4 reactions and 10 genes.
The model file names no subsystems; reactions are grouped by the subsystem or pathway that their identifiers have in BiGG, VMH, KEGG or MetaCyc, so a group may be only a fragment of its pathway.

1. Fatty acid biosynthesis (n-C14:1)
   Dodecanoyl-ACP (n-C12:0ACP) + 2 H+ + Malonyl-[acyl-carrier protein] + NADPH => Acyl carrier protein + CO2 + H2O + NADP+ + Cis-tetradec-7-enoyl-[acyl-carrier protein] (n-C14:1)  (cytosol)
   Genes: contig00003_392 or (contig00003_392 and contig00005_158)

2. B-ketoacyl synthetase (octadecanoate), EC 2.3.1.41
   Acetyl-CoA + 23 H+ + 8 Malonyl CoA + 16 NADPH => 8 CO2 + 9 CoA + 7 H2O + 16 NADP+ + Octadecanoate (n-C18:0)  (cytosol)
   Genes: (contig00001_761 and contig00001_762 and contig00003_579 and contig00006_16 and contig00009_108) or (contig00001_761 and contig00001_762 and contig00002_360 and contig00003_537 and contig00003_579 and contig00003_580)

3. B-ketoacyl synthetase (n-C18:1)
   Acetyl-CoA + 22 H+ + 8 Malonyl CoA + 15 NADPH => 8 CO2 + 9 CoA + 7 H2O + 15 NADP+ + Octadecenoate (n-C18:1)  (cytosol)
   Genes: (contig00001_761 and contig00001_762 and contig00003_579 and contig00006_16 and contig00009_108) or (contig00001_761 and contig00001_762 and contig00002_360 and contig00003_537 and contig00003_579 and contig00003_580)

4. B-ketoacyl synthetase (n-C16:1)
   Acetyl-CoA + 19 H+ + 7 Malonyl CoA + 13 NADPH => 7 CO2 + 8 CoA + 6 H2O + Hexadecenoate (n-C16:1) + 13 NADP+  (cytosol)
   Genes: (contig00001_761 and contig00001_762 and contig00003_579 and contig00006_16 and contig00009_108) or (contig00001_761 and contig00001_762 and contig00002_360 and contig00003_537 and contig00003_579 and contig00003_580)

Genes: contig00003_392, contig00005_158, contig00001_761, contig00001_762, contig00003_579, contig00006_16, contig00009_108, contig00002_360, contig00003_537, contig00003_580